One subsystem of Lactobacillus plantarum AY01 (Tjmoutinho/Lactobacillus), a genome-scale metabolic model of Lactiplantibacillus plantarum AY01: 4 reactions and 4 genes.
The model file names no subsystems; reactions are grouped by the subsystem or pathway that their identifiers have in BiGG, VMH, KEGG or MetaCyc, so a group may be only a fragment of its pathway.

1. L-cysteinylglycine dipeptidase, EC 3.4.11.1, 3.4.11.2, 3.4.11.23
   H2O + Cys-Gly <=> Glycine + L-Cysteine  (cytosol)
   Genes: 1358413_._3_._peg_._740 or 1358413_._3_._peg_._1949

2. glutathione gamma-glutamylaminopeptidase, EC 2.3.2.2, 3.4.19.13
   L-Glutamate + Cys-Gly => H2O + GSH  (cytosol)

3. Glutathione:hydrogen-peroxide oxidoreductase, EC 1.11.1.9
   H2O2 + 2 GSH => 2 H2O + Oxidized glutathione  (cytosol)
   Genes: 1358413_._3_._peg_._712 or 1358413_._3_._peg_._712

4. Thiosulfate:thiol sulfurtransferase, EC 2.8.1.3
   2 GSH + H2S2O3 <=> H+ + Sulfite + Oxidized glutathione + H2S  (cytosol)
   Genes: 1358413_._3_._peg_._2431

Subsystem: Glutathione metabolism